# Biosynthesis of secondary metabolites - Saccharolobus caldissimus (part 1 of 2)
KEGG pathway scas01110
Organism: Saccharolobus caldissimus (Prokaryotes > Archaea > Thermoproteota > Saccharolobus)
The steps and any description are KEGG's general ones. This genome's genes are matched to them by orthology.
Only part of this genome's gene assignments is listed here.
Class: Pathway map

C5 isoprenoid biosynthesis, mevalonate pathway (module M00095, complete in this genome)
1) Acetyl-CoA <=> Acetoacetyl-CoA. 2 Acetyl-CoA <=> CoA + Acetoacetyl-CoA (R00238, EC 2.3.1.16, 2.3.1.9). Catalysed by acetyl-CoA C-acetyltransferase: SACC_13330, SACC_13340, SACC_14420, SACC_19140, SACC_22910, SACC_29410; acetyl-CoA acyltransferase: SACC_04340, SACC_17800, SACC_23970.
2) Acetoacetyl-CoA + Acetyl-CoA <=> (S)-3-Hydroxy-3-methylglutaryl-CoA. (S)-3-Hydroxy-3-methylglutaryl-CoA + CoA <=> Acetyl-CoA + H2O + Acetoacetyl-CoA (R01978, EC 2.3.3.10). Catalysed by hydroxymethylglutaryl-CoA synthase: SACC_04330.
3) (S)-3-Hydroxy-3-methylglutaryl-CoA <=> (R)-Mevalonate. (R)-Mevalonate + CoA + 2 NADP+ <=> (S)-3-Hydroxy-3-methylglutaryl-CoA + 2 NADPH + 2 H+ (R02082, EC 1.1.1.34). Catalysed by hydroxymethylglutaryl-CoA reductase (NADPH): SACC_04360.
4) (R)-Mevalonate <=> (R)-5-Phosphomevalonate. ATP + (R)-Mevalonate <=> ADP + (R)-5-Phosphomevalonate (R02245, EC 2.7.1.36). Catalysed by mevalonate kinase: SACC_02920.
5) (R)-5-Phosphomevalonate <=> (R)-5-Diphosphomevalonate. ATP + (R)-5-Phosphomevalonate <=> ADP + (R)-5-Diphosphomevalonate (R03245, EC 2.7.4.2). Catalysed by phosphomevalonate kinase: SACC_30580.
6) (R)-5-Diphosphomevalonate <=> Isopentenyl diphosphate. ATP + (R)-5-Diphosphomevalonate <=> ADP + Orthophosphate + Isopentenyl diphosphate + CO2 (R01121, EC 4.1.1.33). Catalysed by diphosphomevalonate decarboxylase: SACC_30570.
7) Isopentenyl diphosphate <=> Dimethylallyl diphosphate (R01123, EC 5.3.3.2). Catalysed by isopentenyl-diphosphate Delta-isomerase: SACC_32470.

Tryptophan biosynthesis, chorismate => tryptophan (module M00023, complete in this genome)
1) Chorismate <=> Anthranilate. Chorismate + Ammonia <=> Anthranilate + Pyruvate + H2O (R00985, EC 4.1.3.27). Catalysed by anthranilate synthase component I: SACC_07830; anthranilate synthase component II: SACC_07840. Alternatively: Chorismate + L-Glutamine <=> Anthranilate + Pyruvate + L-Glutamate (R00986, EC 4.1.3.27). Catalysed by anthranilate synthase component I: SACC_07830; anthranilate synthase component II: SACC_07840.
2) Anthranilate <=> N-(5-Phospho-D-ribosyl)anthranilate. N-(5-Phospho-D-ribosyl)anthranilate + Diphosphate <=> Anthranilate + 5-Phospho-alpha-D-ribose 1-diphosphate (R01073, EC 2.4.2.18). Catalysed by anthranilate phosphoribosyltransferase: SACC_07810.
3) N-(5-Phospho-D-ribosyl)anthranilate <=> 1-(2-Carboxyphenylamino)-1-deoxy-D-ribulose 5-phosphate (R03509, EC 5.3.1.24). Catalysed by phosphoribosylanthranilate isomerase: SACC_07820.
4) 1-(2-Carboxyphenylamino)-1-deoxy-D-ribulose 5-phosphate <=> Indoleglycerol phosphate. 1-(2-Carboxyphenylamino)-1-deoxy-D-ribulose 5-phosphate <=> Indoleglycerol phosphate + CO2 + H2O (R03508, EC 4.1.1.48). Catalysed by indole-3-glycerol phosphate synthase: SACC_07850.
5) Indoleglycerol phosphate <=> L-Tryptophan. L-Serine + Indoleglycerol phosphate <=> L-Tryptophan + D-Glyceraldehyde 3-phosphate + H2O (R02722, EC 4.2.1.20). Catalysed by tryptophan synthase alpha chain: SACC_07800; tryptophan synthase beta chain: SACC_07790, SACC_10330.

Threonine biosynthesis, aspartate => homoserine => threonine (module M00018, complete in this genome)
1) L-Aspartate <=> 4-Phospho-L-aspartate. ATP + L-Aspartate <=> ADP + 4-Phospho-L-aspartate (R00480, EC 2.7.2.4). Catalysed by aspartate kinase: SACC_07700.
2) 4-Phospho-L-aspartate <=> L-Aspartate 4-semialdehyde. L-Aspartate 4-semialdehyde + Orthophosphate + NADP+ <=> 4-Phospho-L-aspartate + NADPH + H+ (R02291, EC 1.2.1.11). Catalysed by aspartate-semialdehyde dehydrogenase: SACC_07690.
3) L-Aspartate 4-semialdehyde <=> L-Homoserine. L-Homoserine + NAD+ <=> L-Aspartate 4-semialdehyde + NADH + H+ (R01773, EC 1.1.1.3). Catalysed by homoserine dehydrogenase: SACC_03240. Alternatively: L-Homoserine + NADP+ <=> L-Aspartate 4-semialdehyde + NADPH + H+ (R01775, EC 1.1.1.3). Catalysed by homoserine dehydrogenase: SACC_03240.
4) L-Homoserine <=> O-Phospho-L-homoserine. ATP + L-Homoserine <=> ADP + O-Phospho-L-homoserine (R01771, EC 2.7.1.39). Catalysed by homoserine kinase: SACC_19230.
5) O-Phospho-L-homoserine <=> L-Threonine. O-Phospho-L-homoserine + H2O <=> L-Threonine + Orthophosphate (R01466, EC 4.2.3.1). Catalysed by threonine synthase: SACC_05400, SACC_07710.

Leucine biosynthesis, 2-oxoisovalerate => 2-oxoisocaproate (module M00432, complete in this genome)
1) 3-Methyl-2-oxobutanoic acid + Acetyl-CoA <=> alpha-Isopropylmalate. alpha-Isopropylmalate + CoA <=> Acetyl-CoA + 3-Methyl-2-oxobutanoic acid + H2O (R01213, EC 2.3.3.13). Catalysed by 2-isopropylmalate synthase: SACC_00540, SACC_08650, SACC_18880.
2) alpha-Isopropylmalate <=> (2R,3S)-3-Isopropylmalate. alpha-Isopropylmalate <=> 2-Isopropylmaleate + H2O (R03968, EC 4.2.1.33). Catalysed by 3-isopropylmalate/(R)-2-methylmalate dehydratase large subunit: SACC_14240, SACC_18240; 3-isopropylmalate/(R)-2-methylmalate dehydratase small subunit: SACC_14230, SACC_18250. Then: (2R,3S)-3-Isopropylmalate <=> 2-Isopropylmaleate + H2O (R04001, EC 4.2.1.33). Catalysed by 3-isopropylmalate/(R)-2-methylmalate dehydratase large subunit: SACC_14240, SACC_18240; 3-isopropylmalate/(R)-2-methylmalate dehydratase small subunit: SACC_14230, SACC_18250.
3) (2R,3S)-3-Isopropylmalate => 4-Methyl-2-oxopentanoate. (2R,3S)-3-Isopropylmalate + NAD+ <=> (2S)-2-Isopropyl-3-oxosuccinate + NADH + H+ (R04426, EC 1.1.1.85). Catalysed by 3-isopropylmalate dehydrogenase: SACC_06780. Then: 4-Methyl-2-oxopentanoate + CO2 <=> (2S)-2-Isopropyl-3-oxosuccinate (R01652). Non-enzymatic.

dTDP-L-Rha biosynthesis, Glc-1P => dTDP-L-Rha (module M00793, complete in this genome)
1) D-Glucose 1-phosphate <=> dTDP-glucose. dTTP + D-Glucose 1-phosphate <=> Diphosphate + dTDP-glucose (R02328, EC 2.7.7.24). Catalysed by glucose-1-phosphate thymidylyltransferase: SACC_02900, SACC_11600, SACC_28640; UDP-N-acetylglucosamine diphosphorylase / glucose-1-phosphate thymidylyltransferase / UDP-N-acetylgalactosamine diphosphorylase / glucosamine-1-phosphate N-acetyltransferase / galactosamine-1-phosphate N-acetyltransferase: SACC_06980.
2) dTDP-glucose <=> dTDP-4-oxo-6-deoxy-D-glucose. dTDP-glucose <=> dTDP-4-oxo-6-deoxy-D-glucose + H2O (R06513, EC 4.2.1.46). Catalysed by dTDP-glucose 4,6-dehydratase: SACC_11610, SACC_28630.
3) dTDP-4-oxo-6-deoxy-D-glucose <=> dTDP-4-dehydro-beta-L-rhamnose (R06514, EC 5.1.3.13). Catalysed by dTDP-4-dehydrorhamnose 3,5-epimerase: SACC_25000.
4) dTDP-4-dehydro-beta-L-rhamnose <=> dTDP-L-rhamnose. dTDP-L-rhamnose + NADP+ <=> dTDP-4-dehydro-beta-L-rhamnose + NADPH + H+ (R02777, EC 1.1.1.133). Catalysed by dTDP-4-dehydrorhamnose reductase: SACC_11590, SACC_21970, SACC_28650.

C10-C20 isoprenoid biosynthesis, bacteria (module M00364, complete in this genome)
1) Dimethylallyl diphosphate + Isopentenyl diphosphate <=> Geranyl diphosphate. Dimethylallyl diphosphate + Isopentenyl diphosphate <=> Diphosphate + Geranyl diphosphate (R01658, EC 2.5.1.1). Catalysed by geranylgeranyl diphosphate synthase, type I: SACC_32460.
2) Geranyl diphosphate + Isopentenyl diphosphate <=> trans,trans-Farnesyl diphosphate. Geranyl diphosphate + Isopentenyl diphosphate <=> Diphosphate + trans,trans-Farnesyl diphosphate (R02003, EC 2.5.1.10). Catalysed by geranylgeranyl diphosphate synthase, type I: SACC_32460.
3) trans,trans-Farnesyl diphosphate + Isopentenyl diphosphate <=> Geranylgeranyl diphosphate. trans,trans-Farnesyl diphosphate + Isopentenyl diphosphate <=> Diphosphate + Geranylgeranyl diphosphate (R02061, EC 2.5.1.29). Catalysed by geranylgeranyl diphosphate synthase, type I: SACC_32460.

Valine/isoleucine biosynthesis, pyruvate => valine / 2-oxobutanoate => isoleucine (module M00019, partly present)
1) Pyruvate <=> (S)-2-Acetolactate. (S)-2-Acetolactate + CO2 <=> 2 Pyruvate (R00226, EC 2.2.1.6). Catalysed by acetolactate synthase I/II/III large subunit: SACC_03980, ilvB (SACC_13570).
2) (S)-2-Acetolactate <=> 3-Hydroxy-3-methyl-2-oxobutanoic acid (R05071, EC 1.1.1.86). Catalysed by ketol-acid reductoisomerase: SACC_04000, ilvC (SACC_26590).
3) 3-Hydroxy-3-methyl-2-oxobutanoic acid <=> (R)-2,3-Dihydroxy-3-methylbutanoate. (R)-2,3-Dihydroxy-3-methylbutanoate + NADP+ <=> 3-Hydroxy-3-methyl-2-oxobutanoic acid + NADPH + H+ (R04440, EC 1.1.1.86). Catalysed by ketol-acid reductoisomerase: SACC_04000, ilvC.
* Alternative to steps 2-3: (S)-2-Acetolactate => (R)-2,3-Dihydroxy-3-methylbutanoate. (R)-2,3-Dihydroxy-3-methylbutanoate + NADP+ <=> (S)-2-Acetolactate + NADPH + H+ (R04439, EC 1.1.1.86). Catalysed by ketol-acid reductoisomerase: SACC_04000, ilvC.
4) (R)-2,3-Dihydroxy-3-methylbutanoate <=> 3-Methyl-2-oxobutanoic acid. (R)-2,3-Dihydroxy-3-methylbutanoate <=> 3-Methyl-2-oxobutanoic acid + H2O (R04441, EC 4.2.1.9). Catalysed by dihydroxy-acid dehydratase: SACC_31040.
5) 3-Methyl-2-oxobutanoic acid <=> L-Valine. Reaction R01214.
6) New starting compound: 2-Oxobutanoate <=> (S)-2-Aceto-2-hydroxybutanoate. Pyruvate + 2-Oxobutanoate <=> (S)-2-Aceto-2-hydroxybutanoate + CO2 (R08648, EC 2.2.1.6). Catalysed by acetolactate synthase I/II/III large subunit: SACC_03980, ilvB.
7) (S)-2-Aceto-2-hydroxybutanoate <=> (R)-3-Hydroxy-3-methyl-2-oxopentanoate (R05069, EC 1.1.1.86). Catalysed by ketol-acid reductoisomerase: SACC_04000, ilvC.
8) (R)-3-Hydroxy-3-methyl-2-oxopentanoate <=> (R)-2,3-Dihydroxy-3-methylpentanoate. (R)-2,3-Dihydroxy-3-methylpentanoate + NADP+ <=> (R)-3-Hydroxy-3-methyl-2-oxopentanoate + NADPH + H+ (R05068, EC 1.1.1.86). Catalysed by ketol-acid reductoisomerase: SACC_04000, ilvC.
9) (R)-2,3-Dihydroxy-3-methylpentanoate <=> (S)-3-Methyl-2-oxopentanoic acid. (R)-2,3-Dihydroxy-3-methylpentanoate <=> (S)-3-Methyl-2-oxopentanoic acid + H2O (R05070, EC 4.2.1.9). Catalysed by dihydroxy-acid dehydratase: SACC_31040.
10) (S)-3-Methyl-2-oxopentanoic acid <=> L-Isoleucine. Reaction R02199.

Histidine biosynthesis, PRPP => histidine (module M00026, partly present)
1) 5-Phospho-alpha-D-ribose 1-diphosphate <=> 1-(5-Phospho-D-ribosyl)-ATP. 1-(5-Phospho-D-ribosyl)-ATP + Diphosphate <=> ATP + 5-Phospho-alpha-D-ribose 1-diphosphate (R01071, EC 2.4.2.17). Catalysed by ATP phosphoribosyltransferase: SACC_03840.
2) 1-(5-Phospho-D-ribosyl)-ATP <=> Phosphoribosyl-AMP. 1-(5-Phospho-D-ribosyl)-ATP + H2O <=> Phosphoribosyl-AMP + Diphosphate (R04035, EC 3.6.1.31). Catalysed by phosphoribosyl-ATP pyrophosphohydrolase: SACC_03790.
3) Phosphoribosyl-AMP <=> 5-(5-Phospho-D-ribosylaminoformimino)-1-(5-phosphoribosyl)-imidazole-4-carboxamide. Phosphoribosyl-AMP + H2O <=> 5-(5-Phospho-D-ribosylaminoformimino)-1-(5-phosphoribosyl)-imidazole-4-carboxamide (R04037, EC 3.5.4.19). Catalysed by phosphoribosyl-AMP cyclohydrolase: SACC_03770.
4) 5-(5-Phospho-D-ribosylaminoformimino)-1-(5-phosphoribosyl)-imidazole-4-carboxamide <=> N-(5'-Phospho-D-1'-ribulosylformimino)-5-amino-1-(5''-phospho-D-ribosyl)-4-imidazolecarboxamide (R04640, EC 5.3.1.16). Catalysed by phosphoribosylformimino-5-aminoimidazole carboxamide ribotide isomerase: SACC_03830.
5) N-(5'-Phospho-D-1'-ribulosylformimino)-5-amino-1-(5''-phospho-D-ribosyl)-4-imidazolecarboxamide <=> D-erythro-1-(Imidazol-4-yl)glycerol 3-phosphate. N-(5'-Phospho-D-1'-ribulosylformimino)-5-amino-1-(5''-phospho-D-ribosyl)-4-imidazolecarboxamide + L-Glutamine <=> D-erythro-1-(Imidazol-4-yl)glycerol 3-phosphate + 1-(5'-Phosphoribosyl)-5-amino-4-imidazolecarboxamide + L-Glutamate (R04558, EC 4.3.2.10). Catalysed by imidazole glycerol-phosphate synthase subunit HisF: SACC_03810; imidazole glycerol-phosphate synthase subunit HisH: SACC_03780.
6) D-erythro-1-(Imidazol-4-yl)glycerol 3-phosphate <=> 3-(Imidazol-4-yl)-2-oxopropyl phosphate. Reaction R03457.
7) 3-(Imidazol-4-yl)-2-oxopropyl phosphate <=> L-Histidinol phosphate. L-Histidinol phosphate + 2-Oxoglutarate <=> 3-(Imidazol-4-yl)-2-oxopropyl phosphate + L-Glutamate (R03243, EC 2.6.1.9). Catalysed by histidinol-phosphate aminotransferase: SACC_03850, SACC_05800.
8) L-Histidinol phosphate <=> L-Histidinol. Reaction R03013.
9) L-Histidinol <=> L-Histidinal. L-Histidinol + NAD+ <=> L-Histidinal + NADH + H+ (R03012, EC 1.1.1.23). Catalysed by histidinol dehydrogenase: SACC_03800.
10) L-Histidinal <=> L-Histidine. L-Histidinal + H2O + NAD+ <=> L-Histidine + NADH + H+ (R01163, EC 1.1.1.23). Catalysed by histidinol dehydrogenase: SACC_03800.

C5 isoprenoid biosynthesis, mevalonate pathway, archaea (module M00849, partly present)
1) Acetyl-CoA <=> Acetoacetyl-CoA. Reaction R00238 (SACC_13330, SACC_13340, SACC_14420, SACC_19140, SACC_22910, SACC_29410, SACC_04340, SACC_17800, SACC_23970), as in step 1 of module M00095.
2) Acetoacetyl-CoA + Acetyl-CoA <=> (S)-3-Hydroxy-3-methylglutaryl-CoA. Reaction R01978 (SACC_04330), as in step 2 of module M00095.
3) (S)-3-Hydroxy-3-methylglutaryl-CoA <=> (R)-Mevalonate. Reaction R02082 (SACC_04360), as in step 3 of module M00095.
4) (R)-Mevalonate <=> (R)-5-Phosphomevalonate. Reaction R02245 (SACC_02920), as in step 4 of module M00095.
5) (R)-5-Phosphomevalonate <=> trans-Anhydromevalonate 5-phosphate. Reaction R12894.
6) trans-Anhydromevalonate 5-phosphate <=> Isopentenyl phosphate. trans-Anhydromevalonate 5-phosphate <=> Isopentenyl phosphate + CO2 (R12895, EC 4.1.1.126). Catalysed by flavin prenyltransferase: SACC_05930.
7) From the product of step 3: (R)-Mevalonate <=> (R)-Mevalonate 3-phosphate. Reaction R10779.
8) (R)-Mevalonate 3-phosphate <=> (R)-Mevalonate 3,5-bisphosphate. Reaction R10780.
9) (R)-Mevalonate 3,5-bisphosphate <=> Isopentenyl phosphate. Reaction R10781.
10) Isopentenyl phosphate <=> Isopentenyl diphosphate. ATP + Isopentenyl phosphate <=> ADP + Isopentenyl diphosphate (R10093, EC 2.7.4.26). Catalysed by isopentenyl phosphate kinase: SACC_32480.
11) Isopentenyl diphosphate <=> Dimethylallyl diphosphate. Reaction R01123 (SACC_32470), as in step 7 of module M00095.

Siroheme biosynthesis, glutamyl-tRNA => siroheme (module M00846, partly present)
1) L-Glutamyl-tRNA(Glu) <=> (S)-4-Amino-5-oxopentanoate. L-Glutamyl-tRNA(Glu) + NADPH + H+ <=> (S)-4-Amino-5-oxopentanoate + tRNA(Glu) + NADP+ (R04109, EC 1.2.1.70). Catalysed by glutamyl-tRNA reductase: SACC_00950.
2) (S)-4-Amino-5-oxopentanoate <=> 5-Aminolevulinate. 5-Aminolevulinate <=> (S)-4-Amino-5-oxopentanoate (R02272, EC 5.4.3.8). Catalysed by glutamate-1-semialdehyde 2,1-aminomutase: SACC_00970, SACC_24230, hemL (SACC_24240), SACC_24400.
3) 5-Aminolevulinate <=> Porphobilinogen. 2 5-Aminolevulinate <=> Porphobilinogen + 2 H2O (R00036, EC 4.2.1.24). Catalysed by porphobilinogen synthase: SACC_00960.
4) Porphobilinogen <=> Hydroxymethylbilane. 4 Porphobilinogen + H2O <=> Hydroxymethylbilane + 4 Ammonia (R00084, EC 2.5.1.61). Catalysed by hydroxymethylbilane synthase: SACC_00980.
5) Hydroxymethylbilane <=> Uroporphyrinogen III. Hydroxymethylbilane <=> Uroporphyrinogen III + H2O (R03165, EC 4.2.1.75). Catalysed by uroporphyrinogen-III synthase: SACC_00990.
6) Uroporphyrinogen III <=> Precorrin 2. 2 S-Adenosyl-L-methionine + Uroporphyrinogen III <=> 2 S-Adenosyl-L-homocysteine + Precorrin 2 (R03194, EC 2.1.1.107). Catalysed by uroporphyrin-III C-methyltransferase: SACC_16230, SACC_18610.
7) Precorrin 2 <=> Sirohydrochlorin. Precorrin 2 + NAD+ <=> Sirohydrochlorin + NADH + H+ (R03947, EC 1.3.1.76). Catalysed by precorrin-2 dehydrogenase: SACC_00940.
8) Sirohydrochlorin <=> Siroheme. Reaction R02864.

Shikimate pathway, phosphoenolpyruvate + erythrose-4P => chorismate (module M00022, partly present)
1) Phosphoenolpyruvate + D-Erythrose 4-phosphate <=> 2-Dehydro-3-deoxy-D-arabino-heptonate 7-phosphate. Phosphoenolpyruvate + D-Erythrose 4-phosphate + H2O <=> 2-Dehydro-3-deoxy-D-arabino-heptonate 7-phosphate + Orthophosphate (R01826, EC 2.5.1.54). Catalysed by 3-deoxy-7-phosphoheptulonate synthase: SACC_02150.
2) 2-Dehydro-3-deoxy-D-arabino-heptonate 7-phosphate <=> 3-Dehydroquinate. 2-Dehydro-3-deoxy-D-arabino-heptonate 7-phosphate <=> 3-Dehydroquinate + Orthophosphate (R03083, EC 4.2.3.4). Catalysed by 3-dehydroquinate synthase: SACC_02160.
3) 3-Dehydroquinate <=> 3-Dehydroshikimate. 3-Dehydroquinate <=> 3-Dehydroshikimate + H2O (R03084, EC 4.2.1.10). Catalysed by 3-dehydroquinate dehydratase I: SACC_02210.
4) 3-Dehydroshikimate <=> Shikimate. Reaction R02413.
5) Shikimate <=> Shikimate 3-phosphate. ATP + Shikimate <=> ADP + Shikimate 3-phosphate (R02412, EC 2.7.1.71). Catalysed by shikimate kinase: SACC_02190.
6) Shikimate 3-phosphate <=> 5-O-(1-Carboxyvinyl)-3-phosphoshikimate. Phosphoenolpyruvate + Shikimate 3-phosphate <=> Orthophosphate + 5-O-(1-Carboxyvinyl)-3-phosphoshikimate (R03460, EC 2.5.1.19). Catalysed by 3-phosphoshikimate 1-carboxyvinyltransferase: SACC_02200.
7) 5-O-(1-Carboxyvinyl)-3-phosphoshikimate <=> Chorismate. 5-O-(1-Carboxyvinyl)-3-phosphoshikimate <=> Chorismate + Orthophosphate (R01714, EC 4.2.3.5). Catalysed by chorismate synthase: SACC_02180.

Glyoxylate cycle (module M00012, partly present)
1) Acetyl-CoA + Oxaloacetate <=> Citrate. Citrate + CoA <=> Acetyl-CoA + H2O + Oxaloacetate (R00351, EC 2.3.3.1, 2.3.3.5). Catalysed by citrate synthase: SACC_18370, SACC_22500.
2) Citrate <=> cis-Aconitate. Citrate <=> cis-Aconitate + H2O (R01325, EC 4.2.1.3). Catalysed by aconitate hydratase: SACC_09860.
3) cis-Aconitate <=> Isocitrate. Isocitrate <=> cis-Aconitate + H2O (R01900, EC 4.2.1.3). Catalysed by aconitate hydratase: SACC_09860.
4) Isocitrate <=> Glyoxylate. Reaction R00479.
5) Acetyl-CoA + Glyoxylate <=> (S)-Malate. (S)-Malate + CoA <=> Acetyl-CoA + H2O + Glyoxylate (R00472, EC 2.3.3.9). Catalysed by malate synthase: SACC_13440.
6) (S)-Malate <=> Oxaloacetate. (S)-Malate + NAD+ <=> Oxaloacetate + NADH + H+ (R00342, EC 1.1.1.37). Catalysed by malate dehydrogenase: SACC_22460.

Ornithine-ammonia cycle (module M00978, partly present)
1) Ammonia <=> L-Glutamine. ATP + L-Glutamate + Ammonia <=> ADP + Orthophosphate + L-Glutamine (R00253, EC 6.3.1.2). Catalysed by glutamine synthetase: SACC_02770, SACC_18540, SACC_22210.
2) L-Glutamine <=> Carbamoyl phosphate. 2 ATP + L-Glutamine + HCO3- + H2O <=> 2 ADP + Orthophosphate + L-Glutamate + Carbamoyl phosphate (R00575, EC 6.3.5.5). Catalysed by carbamoyl-phosphate synthase large subunit: SACC_03380; carbamoyl-phosphate synthase small subunit: SACC_03390.
3) Carbamoyl phosphate <=> L-Citrulline. Carbamoyl phosphate + L-Ornithine <=> Orthophosphate + L-Citrulline (R01398, EC 2.1.3.3). Catalysed by ornithine carbamoyltransferase: SACC_07660.
4) L-Citrulline <=> N-(L-Arginino)succinate. ATP + L-Citrulline + L-Aspartate <=> AMP + Diphosphate + N-(L-Arginino)succinate (R01954, EC 6.3.4.5). Catalysed by argininosuccinate synthase: SACC_03410.
5) N-(L-Arginino)succinate <=> L-Arginine. N-(L-Arginino)succinate <=> Fumarate + L-Arginine (R01086, EC 4.3.2.1). Catalysed by argininosuccinate lyase: SACC_03400.
6) L-Arginine <=> CO2 + Ammonia. Reaction R13308.

Trehalose biosynthesis, D-glucose-1P => trehalose (module M00565, partly present)
1) D-Glucose 1-phosphate <=> ADP-glucose. Reaction R00948.
2) ADP-glucose <=> Amylose. ADP-glucose + Amylose <=> ADP + Amylose (R02421, EC 2.4.1.21). Catalysed by starch synthase: SACC_08730.
3) Amylose <=> Starch. Reaction R02110.
4) Starch <=> Maltodextrin. Starch + n H2O <=> (n+1) Maltodextrin (R11261, EC 3.2.1.68). Catalysed by isoamylase: SACC_12490.
5) Maltodextrin <=> 1-alpha-D-[(1->4)-alpha-D-Glucosyl](n-1)-alpha-D-glucopyranoside (R01824, EC 5.4.99.15). Catalysed by (1->4)-alpha-D-glucan 1-alpha-D-glucosylmutase: SACC_12500.
6) 1-alpha-D-[(1->4)-alpha-D-Glucosyl](n-1)-alpha-D-glucopyranoside <=> alpha,alpha-Trehalose. 1-alpha-D-[(1->4)-alpha-D-Glucosyl](n-1)-alpha-D-glucopyranoside + H2O <=> alpha,alpha-Trehalose + Maltodextrin (R11256, EC 3.2.1.141). Catalysed by maltooligosyltrehalose trehalohydrolase: SACC_12470.

Phenylalanine biosynthesis, chorismate => phenylpyruvate => phenylalanine (module M00024, partly present)
1) Chorismate <=> Prephenate (R01715, EC 5.4.99.5). Catalysed by chorismate mutase / prephenate dehydrogenase: SACC_02140.
2) Prephenate <=> Phenylpyruvate. Prephenate <=> Phenylpyruvate + H2O + CO2 (R01373, EC 4.2.1.51). Catalysed by prephenate dehydratase: SACC_01580.
3) Phenylpyruvate <=> L-Phenylalanine. L-Phenylalanine + 2-Oxoglutarate <=> Phenylpyruvate + L-Glutamate (R00694, EC 2.6.1.1, 2.6.1.9). Catalysed by aspartate aminotransferase: SACC_07860; histidinol-phosphate aminotransferase: SACC_03850, SACC_05800.

Heme biosynthesis, archaea, siroheme => heme (module M00847, partly present)
1) Siroheme <=> 12,18-Didecarboxysiroheme. Reaction R12000.
2) 12,18-Didecarboxysiroheme <=> Fe-coproporphyrin III (R12001). Catalysed by Fe-coproporphyrin III synthase: SACC_25020.
3) Fe-coproporphyrin III <=> Heme. Fe-coproporphyrin III + 2 S-Adenosyl-L-methionine <=> Heme + 2 CO2 + 2 5'-Deoxyadenosine + 2 L-Methionine (R12002, EC 1.3.98.6). Catalysed by AdoMet-dependent heme synthase: SACC_25010.

Further reactions
* 3-Oxo-OPC8-CoA <=> OPC6-CoA. OPC6-CoA + Acetyl-CoA <=> CoA + 3-Oxo-OPC8-CoA (R07891, EC 2.3.1.16). Catalysed by acetyl-CoA acyltransferase: SACC_04340, SACC_17800, SACC_23970.
* 3-Oxo-OPC6-CoA <=> OPC4-CoA. OPC4-CoA + Acetyl-CoA <=> CoA + 3-Oxo-OPC6-CoA (R07895, EC 2.3.1.16). Catalysed by acetyl-CoA acyltransferase: SACC_04340, SACC_17800, SACC_23970.
* 3-Oxo-OPC4-CoA <=> (+)-7-Isojasmonic acid CoA. (+)-7-Isojasmonic acid CoA + Acetyl-CoA <=> CoA + 3-Oxo-OPC4-CoA (R07899, EC 2.3.1.16). Catalysed by acetyl-CoA acyltransferase: SACC_04340, SACC_17800, SACC_23970.
* L-Glutamate <=> L-Glutamyl-tRNA(Glu). tRNA(Glu) + L-Glutamate + ATP <=> L-Glutamyl-tRNA(Glu) + Diphosphate + AMP (R05578, EC 6.1.1.17). Catalysed by glutamyl-tRNA synthetase: SACC_00220.
* 2-Phosphoglycolate <=> Glycolate. 2-Phosphoglycolate + H2O <=> Glycolate + Orthophosphate (R01334, EC 3.1.3.18). Catalysed by phosphoglycolate phosphatase: SACC_00230.
* Glycolate + Oxygen <=> Glyoxylate + Hydrogen peroxide (R00475, EC 1.1.3.15). Catalysed by glycolate dehydrogenase FAD-linked subunit: SACC_11010, SACC_21140.
* Glyoxylate + L-Glutamate <=> 2-Oxoglutarate + Glycine. Glycine + 2-Oxoglutarate <=> Glyoxylate + L-Glutamate (R00372, EC 2.6.1.-). Catalysed by 2-aminoadipate transaminase: SACC_00330.
* Glycine <=> L-Serine. 5,10-Methylenetetrahydrofolate + Glycine + H2O <=> Tetrahydrofolate + L-Serine (R00945, EC 2.1.2.1). Catalysed by glycine hydroxymethyltransferase: SACC_04370.
* Glycine <=> Ammonia. Glycine + Tetrahydrofolate + NAD+ <=> 5,10-Methylenetetrahydrofolate + Ammonia + CO2 + NADH + H+ (R01221, EC 1.4.1.27). Catalysed by glycine cleavage system P protein (glycine dehydrogenase) subunit 1: SACC_08080; glycine cleavage system P protein (glycine dehydrogenase) subunit 2: SACC_08070; dihydrolipoyl dehydrogenase: SACC_10130, SACC_21280, SACC_22250, SACC_24690; glycine cleavage system T protein (aminomethyltransferase): SACC_08090; glycine cleavage system H protein: SACC_08100, SACC_09640, SACC_09960.
* D-Ribulose 5-phosphate <=> L-3,4-Dihydroxybutan-2-one 4-phosphate. D-Ribulose 5-phosphate <=> L-3,4-Dihydroxybutan-2-one 4-phosphate + Formate (R07281, EC 4.1.99.12). Catalysed by 3,4-dihydroxy 2-butanone 4-phosphate synthase: SACC_06250.
* 5-Amino-6-(1-D-ribitylamino)uracil + L-3,4-Dihydroxybutan-2-one 4-phosphate <=> 6,7-Dimethyl-8-(D-ribityl)lumazine. 5-Amino-6-(1-D-ribitylamino)uracil + L-3,4-Dihydroxybutan-2-one 4-phosphate <=> 6,7-Dimethyl-8-(D-ribityl)lumazine + 2 H2O + Orthophosphate (R04457, EC 2.5.1.78). Catalysed by 6,7-dimethyl-8-ribityllumazine synthase: SACC_06270.
* 6,7-Dimethyl-8-(D-ribityl)lumazine <=> Riboflavin. 2 6,7-Dimethyl-8-(D-ribityl)lumazine <=> Riboflavin + 5-Amino-6-(1-D-ribitylamino)uracil (R00066, EC 2.5.1.9). Catalysed by riboflavin synthase: SACC_06260.
* FMN <=> FAD. ATP + FMN <=> Diphosphate + FAD (R00161, EC 2.7.7.2). Catalysed by FAD synthetase: SACC_08380.
* Demethylmenaquinol <=> Menaquinol. Demethylmenaquinol + S-Adenosyl-L-methionine <=> Menaquinol + S-Adenosyl-L-homocysteine (R09736, EC 2.1.1.163). Catalysed by demethylmenaquinone methyltransferase / 2-methoxy-6-polyprenyl-1,4-benzoquinol methylase: SACC_25500.
* 4-Hydroxybenzoate + all-trans-Polyprenyl diphosphate <=> 4-Hydroxy-3-polyprenylbenzoate. all-trans-Polyprenyl diphosphate + 4-Hydroxybenzoate <=> 4-Hydroxy-3-polyprenylbenzoate + Diphosphate (R05000, EC 2.5.1.39). Catalysed by 4-hydroxybenzoate polyprenyltransferase: ubiA (SACC_00530).
* 4-Hydroxy-3-polyprenylbenzoate <=> 2-Polyprenylphenol. 2-Polyprenylphenol + CO2 <=> 4-Hydroxy-3-polyprenylbenzoate (R04985, EC 4.1.1.98). Catalysed by 4-hydroxy-3-polyprenylbenzoate decarboxylase: SACC_07720; flavin prenyltransferase: SACC_05930.
* 2-Methoxy-6-all-trans-polyprenyl-1,4-benzoquinol <=> 5-Methoxy-2-methyl-3-(all-trans-polyprenyl)benzene-1,4-diol. S-Adenosyl-L-methionine + 2-Methoxy-6-all-trans-polyprenyl-1,4-benzoquinol <=> S-Adenosyl-L-homocysteine + 5-Methoxy-2-methyl-3-(all-trans-polyprenyl)benzene-1,4-diol (R09737, EC 2.1.1.201). Catalysed by demethylmenaquinone methyltransferase / 2-methoxy-6-polyprenyl-1,4-benzoquinol methylase: SACC_25500.
* D-Fructose 6-phosphate <=> D-Mannose 6-phosphate. D-Mannose 6-phosphate <=> D-Fructose 6-phosphate (R00772, EC 5.3.1.8). Catalysed by glucose/mannose-6-phosphate isomerase: SACC_19960.
* D-Mannose 6-phosphate <=> D-Mannose 1-phosphate (R01818, EC 5.4.2.8). Catalysed by phosphomannomutase / phosphoglucomutase: SACC_01230.
* D-Mannose 1-phosphate <=> GDP-mannose. GTP + D-Mannose 1-phosphate <=> Diphosphate + GDP-mannose (R00885, EC 2.7.7.13). Catalysed by mannose-1-phosphate guanylyltransferase: SACC_02290.
* Indoleglycerol phosphate <=> Indole. Indoleglycerol phosphate <=> Indole + D-Glyceraldehyde 3-phosphate (R02340, EC 4.2.1.20). Catalysed by tryptophan synthase alpha chain: SACC_07800; tryptophan synthase beta chain: SACC_07790, SACC_10330.
* L-Methionine <=> S-Adenosyl-L-methionine. Orthophosphate + Diphosphate + S-Adenosyl-L-methionine <=> ATP + L-Methionine + H2O (R00177, EC 2.5.1.6). Catalysed by S-adenosylmethionine synthetase: SACC_01150.
